A KEGG organism pathway
Organism: Calothrix sp. PCC 6303 (Prokaryotes > Bacteria > Cyanobacteriota > Calothrix)
Derived from the reference map by orthology, which does not show that the pathway is active here.

Reactions
- L-Asparagine => L-Aspartate. L-Asparagine + H2O <=> L-Aspartate + Ammonia (R00485, EC 3.5.1.1). Catalysed by L-asparaginase: Cal6303_0016; L-asparaginase / beta-aspartyl-peptidase: Cal6303_4503.
- 3-Cyano-L-alanine => gamma-Glutamyl-beta-cyanoalanine. 3-Cyano-L-alanine + L-Glutamate <=> gamma-Glutamyl-beta-cyanoalanine + H2O (R03970, EC 2.3.2.2). Catalysed by gamma-glutamyltranspeptidase / glutathione hydrolase: Cal6303_5232.
- 3-Aminopropiononitrile => gamma-Glutamyl-beta-aminopropiononitrile. 3-Aminopropiononitrile + L-Glutamate <=> gamma-Glutamyl-beta-aminopropiononitrile + H2O (R03971, EC 2.3.2.2). Catalysed by gamma-glutamyltranspeptidase / glutathione hydrolase: Cal6303_5232.
- Glycine <=> L-Serine. 5,10-Methylenetetrahydrofolate + Glycine + H2O <=> Tetrahydrofolate + L-Serine (R00945, EC 2.1.2.1). Catalysed by glycine hydroxymethyltransferase: Cal6303_3219.

The pathway described above: Cyanoamino acid metabolism - Calothrix sp. PCC 6303
KEGG pathway calt00460
Class: Metabolism > Metabolism of other amino acids
